One subsystem of model (chan-csu/OptForce_Bdoh), a genome-scale metabolic model of an organism or community that the file does not name: 4 reactions and 6 genes.
The model file names no subsystems; reactions are grouped by the subsystem or pathway that their identifiers have in BiGG, VMH, KEGG or MetaCyc, so a group may be only a fragment of its pathway.

reaction | equation | compartment | EC | gene rule | PMID
dTTP:alpha-D-glucose-1-phosphate thymidylyltransferase | H+ + Glucose-1-phosphate + TTP <-> PPi + dTDPglucose | several | - | CLAU_2548 or CLAU_2567 | -
dTDPglucose 4,6-hydro-lyase | dTDPglucose <-> H2O + dTDP-4-oxo-6-deoxy-D-glucose | several | - | - | -
dTDP-4-dehydro-6-deoxy-D-glucose 3,5-epimerase | dTDP-4-oxo-6-deoxy-D-glucose <-> dTDP-4-oxo-L-rhamnose | several | - | CLAU_2550 or CLAU_2569 | -
dTDP-6-deoxy-L-mannose:NADP+ 4-oxidoreductase | H+ + NADPH + dTDP-4-oxo-L-rhamnose -> NADP + dTDP-rhamnose | several | - | CLAU_2549 or CLAU_2568 | -

Genes: CLAU_2548, CLAU_2567, CLAU_2550, CLAU_2569, CLAU_2549, CLAU_2568

Subsystem: dTDP-L-rhamnose biosynthesis